A KEGG organism pathway
Organism: Pseudomonas fluorescens UK4 (Prokaryotes > Bacteria > other Gammaproteobacteria > Pseudomonas)
Projected from a reference pathway through KEGG orthologs, so not all of it need apply to this organism.

## Reaction sequence 1
1. D-Fructose 6-phosphate <=> D-Mannose 6-phosphate. D-Mannose 6-phosphate <=> D-Fructose 6-phosphate (R00772, EC 5.3.1.8). Catalysed by mannose-1-phosphate guanylyltransferase / mannose-6-phosphate isomerase: HZ99_00120, HZ99_11970.
2. D-Mannose 6-phosphate <=> D-Mannose 1-phosphate (R01818, EC 5.4.2.8). Catalysed by phosphomannomutase / phosphoglucomutase: HZ99_16955.
3. D-Mannose 1-phosphate => GDP-mannose. GTP + D-Mannose 1-phosphate <=> Diphosphate + GDP-mannose (R00885, EC 2.7.7.13). Catalysed by mannose-1-phosphate guanylyltransferase / mannose-6-phosphate isomerase: HZ99_00120, HZ99_11970.

## Further reactions
D-Fructose => D-Fructose 6-phosphate. ATP + D-Fructose <=> ADP + D-Fructose 6-phosphate (R00760, EC 2.7.1.4). Catalysed by fructokinase: HZ99_03910.
D-Fructose 1,6-bisphosphate => D-Fructose 6-phosphate. D-Fructose 1,6-bisphosphate + H2O <=> D-Fructose 6-phosphate + Orthophosphate (R00762, EC 3.1.3.11). Catalysed by fructose-1,6-bisphosphatase I: HZ99_19850.
D-Fructose 1,6-bisphosphate <=> D-Glyceraldehyde 3-phosphate. D-Fructose 1,6-bisphosphate <=> Glycerone phosphate + D-Glyceraldehyde 3-phosphate (R01068, EC 4.1.2.13). Catalysed by fructose-bisphosphate aldolase, class II: HZ99_15600.
D-Glyceraldehyde 3-phosphate <=> Glycerone phosphate (R01015, EC 5.3.1.1). Catalysed by triosephosphate isomerase (TIM): HZ99_22225.
D-Fructose 1-phosphate <=> Glycerone phosphate + D-Glyceraldehyde (R02568, EC 4.1.2.13). Catalysed by fructose-bisphosphate aldolase, class II: HZ99_15600.
D-Fructose 1-phosphate => D-Fructose 1,6-bisphosphate. ATP + D-Fructose 1-phosphate <=> ADP + D-Fructose 1,6-bisphosphate (R13203, EC 2.7.1.56). Catalysed by 1-phosphofructokinase: HZ99_12745.
D-Fructose => D-Fructose 1-phosphate. Protein N(pi)-phospho-L-histidine + D-Fructose <=> Protein histidine + D-Fructose 1-phosphate (R03232, EC 2.7.1.202). Catalysed by fructose PTS system EIIBC or EIIC component: HZ99_12740.
GDP-mannose => GDP-D-mannuronate. GDP-mannose + H2O + 2 NAD+ <=> GDP-D-mannuronate + 2 NADH + 2 H+ (R00880, EC 1.1.1.132). Catalysed by GDP-mannose 6-dehydrogenase: HZ99_11915.
GDP-D-mannuronate => (beta-D-Mannuronate)n. GDP-D-mannuronate + (beta-D-Mannuronate)n <=> (beta-D-Mannuronate)n + GDP (R08692, EC 2.4.1.33). Catalysed by mannuronan synthase: HZ99_11920.
(beta-D-Mannuronate)n <=> (Alginate)n (R08693, EC 5.1.3.37). Catalysed by mannuronan 5-epimerase: HZ99_11940.
(Alginate)n <=> Oligouronide with 4-deoxy-alpha-L-erythro-hex-4-enopyranuronosyl group (R03706, EC 4.2.2.3). Catalysed by poly(beta-D-mannuronate) lyase: algL (HZ99_11950).
L-Rhamnofuranose => L-Rhamnono-1,4-lactone. L-Rhamnofuranose + NAD+ <=> L-Rhamnono-1,4-lactone + NADH + H+ (R03942, EC 1.1.1.173). Catalysed by L-rhamnose 1-dehydrogenase: HZ99_04550.
L-Rhamnonate => 2-Dehydro-3-deoxy-L-rhamnonate. L-Rhamnonate <=> 2-Dehydro-3-deoxy-L-rhamnonate + H2O (R03774, EC 4.2.1.90). Catalysed by L-rhamnonate dehydratase: HZ99_04520.
L-Fuculose 1-phosphate => (S)-Lactaldehyde + Glycerone phosphate. L-Fuculose 1-phosphate <=> Glycerone phosphate + (S)-Lactaldehyde (R02262, EC 4.1.2.17). Catalysed by L-fuculose-phosphate aldolase: HZ99_24775.
D-Allose 6-phosphate <=> D-Allulose 6-phosphate (R09030, EC 5.3.1.6). Catalysed by ribose 5-phosphate isomerase B: HZ99_05250.
L-Fucono-1,5-lactone => L-Fuconate. L-Fucono-1,5-lactone + H2O <=> L-Fuconate (R10689, EC 3.1.1.120). Catalysed by L-fucono-1,5-lactonase: HZ99_04535.
L-Rhamnose => L-Rhamnono-1,4-lactone. L-Rhamnose + NADP+ <=> L-Rhamnono-1,4-lactone + NADPH + H+ (R10788, EC 1.1.1.377, 1.1.1.378). Catalysed by L-rhamnose 1-dehydrogenase: HZ99_04550.
L-Rhamnose => L-Rhamnono-1,4-lactone. L-Rhamnose + NAD+ <=> L-Rhamnono-1,4-lactone + NADH + H+ (R10995, EC 1.1.1.378). Catalysed by L-rhamnose 1-dehydrogenase: HZ99_04550.
Mannitol <=> D-Fructose. Mannitol + NAD+ <=> D-Fructose + NADH + H+ (R00868, EC 1.1.1.67). Catalysed by mannitol 2-dehydrogenase: HZ99_03900.
D-Mannitol 1-phosphate <=> Mannitol. D-Mannitol 1-phosphate + H2O <=> Mannitol + Orthophosphate (R02167, EC 3.1.3.22). Catalysed by mannitol-1-/sugar-/sorbitol-6-phosphatase: HZ99_07415.

## Other genes on the map
HZ99_11925: hemolysin

This pathway is Fructose and mannose metabolism - Pseudomonas fluorescens UK4.
KEGG pathway pfn00051
Class: Metabolism > Carbohydrate metabolism

## Modules complete in this genome
GDP-Man biosynthesis, Fru-6P => GDP-Man (M01000)
